pro_ana (SBRG/MetPath): Cofactor and Prosthetic Group Biosynthesis (part 2 of 2)
Organism: Escherichia coli str. K-12 substr. MG1655
219 reactions and 179 genes.

- 4 H+ + Uroporphyrinogen III -> 4 CO2 + Coproporphyrinogen III in the cytosol. Uroporphyrinogen decarboxylase (uroporphyrinogen III) (EC 4.1.1.37), encoded by hemE [b3997].
- Coproporphyrinogen III + 2 H+ + O2 -> 2 CO2 + 2 H2O + Protoporphyrinogen IX in the cytosol. Coproporphyrinogen oxidase (O2 required) (EC 1.3.3.3), encoded by hemF [b2436].
- 1.5 O2 + Protoporphyrinogen IX -> 3 H2O + Protoporphyrin in the cytosol. Protoporphyrinogen oxidase (aerobic) (EC 1.3.3.4), encoded by hemG [b3850].
- 3 Fumarate + Protoporphyrinogen IX -> Protoporphyrin + 3 Succinate in the cytosol. Protoporphyrinogen oxidase (anaerobic) (EC 1.3.3.4), encoded by hemG [b3850].
- 2 S-Adenosyl-L-methionine + Coproporphyrinogen III -> 2 CO2 + 2 5'-Deoxyadenosine + 2 L-Methionine + Protoporphyrinogen IX in the cytosol. Oxygen Independent coproporphyrinogen-III oxidase (EC 1.3.98.3, 1.3.99.22), encoded by hemN [b3867].
- L-Glutamate + 2-Oxo-3-hydroxy-4-phosphobutanoate <-> 2-Oxoglutarate + O-Phospho-4-hydroxy-L-threonine in the cytosol. O-Phospho-4-hydroxy-L-threonine:2-oxoglutarate aminotransferase (EC 2.6.1.52), encoded by serC [b0907].
- 2-Oxoglutarate + H+ + Isochorismate -> 2-succinyl-5-enolpyruvyl-6-hydroxy-3-cyclohexene-1-carboxylate + CO2 in the cytosol. 2-succinyl-5-enolpyruvyl-6-hydroxy-3-cyclohexene-1-carboxylate synthase (EC 2.2.1.9), encoded by menD [b2264].
- 2-succinyl-5-enolpyruvyl-6-hydroxy-3-cyclohexene-1-carboxylate -> 2-Succinyl-6-hydroxy-2,4-cyclohexadiene-1-carboxylate + Pyruvate in the cytosol. 2-succinyl-6-hydroxy-2,4-cyclohexadiene 1-carboxylate synthase (EC 4.2.99.20), encoded by menH [b2263].
- 2-Succinyl-6-hydroxy-2,4-cyclohexadiene-1-carboxylate -> H2O + O-Succinylbenzoate in the cytosol. O-succinylbenzoate-CoA synthase (EC 4.2.1.113), encoded by menC [b2261].
- ATP + CoA + O-Succinylbenzoate -> AMP + Diphosphate + O-Succinylbenzoyl-CoA in the cytosol. O-succinylbenzoate-CoA ligase (EC 6.2.1.26), encoded by menE [b2260].
- H+ + O-Succinylbenzoyl-CoA -> 1,4-dihydroxy-2-napthoyl-CoA + H2O in the cytosol. 1,4-dihydroxy-2-napthoyl-CoA synthase, encoded by menB [b2262].
- 1,4-dihydroxy-2-napthoyl-CoA + H2O -> CoA + 1,4-Dihydroxy-2-naphthoate + H+ in the cytosol. 1,4-dihydroxy-2-napthoyl-CoA thioesterase, encoded by ybgC [b0736].
- H2O + O-Phospho-4-hydroxy-L-threonine -> 4-Hydroxy-L-threonine + Phosphate in the cytosol. 4-Hydroxy-L-threonine synthase (EC 4.2.3, 4.2.3.1), encoded by thrC [b0004].
- 5-amino-1-(5-phospho-D-ribosyl)imidazole + H2O + NAD+ -> 4-Amino-2-methyl-5-phosphomethylpyrimidine + 2 Formate + 3 H+ + NADH in the cytosol. 4-amino-2-methyl-5-phosphomethylpyrimidine synthetase, encoded by thiC [b3994].
- 4-Amino-2-methyl-5-phosphomethylpyrimidine + ATP -> 2-Methyl-4-amino-5-hydroxymethylpyrimidine diphosphate + ADP in the cytosol. Phosphomethylpyrimidine kinase (EC 2.7.4.7), encoded by thiD [b2103].
- 2-Methyl-4-amino-5-hydroxymethylpyrimidine diphosphate + H2O -> 4-Amino-2-methyl-5-phosphomethylpyrimidine + H+ + Phosphate in the cytosol. 2-Methyl-4-amino-5-hydroxymethylpyrimidine diphosphatase, encoded by cof [b0446] or nudJ [b1134].
- L-Aspartate + H+ -> Beta-Alanine + CO2 in the cytosol. Aspartate 1-decarboxylase (EC 4.1.1.11, 4.1.1.15), encoded by panD [b0131].
- Beta-Alanine + ATP + (R)-Pantoate -> AMP + H+ + (R)-Pantothenate + Diphosphate in the cytosol. Pantothenate synthase (EC 6.3.2.1), encoded by panC [b0133].
- ATP + (R)-Pantothenate -> D-4'-Phosphopantothenate + ADP + H+ in the cytosol. Pantothenate kinase (EC 2.7.1.33), encoded by coaA [b3974].
- D-4'-Phosphopantothenate + CTP + L-Cysteine -> N-((R)-4-Phosphopantothenoyl)-L-cysteine + CMP + H+ + Diphosphate in the cytosol. Phosphopantothenate-cysteine ligase (EC 6.3.2.5), encoded by dfp [b3639].
- N-((R)-4-Phosphopantothenoyl)-L-cysteine + H+ -> CO2 + Pantetheine 4'-phosphate in the cytosol. Phosphopantothenoylcysteine decarboxylase (EC 4.1.1.36), encoded by dfp [b3639].
- ATP + H+ + Pantetheine 4'-phosphate -> Dephospho-CoA + Diphosphate in the cytosol. Pantetheine-phosphate adenylyltransferase (EC 2.7.7.3), encoded by coaD [b3634].
- ATP + Dephospho-CoA -> ADP + CoA + H+ in the cytosol. Dephospho-CoA kinase (EC 2.7.1.24), encoded by coaE [b0103].
- ATP + Dephospho-CoA -> 2'-(5''-triphosphoribosyl)-3'-dephospho-CoA + Adenine in the cytosol. Triphosphoribosyl-dephospho-CoA synthase (EC 2.4.2.52), encoded by citG [b0613].
- L-Aspartate + Ubiquinone-8 -> H+ + Iminoaspartate + Ubiquinol-8 in the cytosol. L-aspartate oxidase, encoded by nadB [b2574].
- Dihydroxyacetone phosphate + Iminoaspartate -> 2 H2O + Phosphate + Quinolinate in the cytosol. Quinolinate synthase (EC 2.5.1.72), encoded by nadA [b0750].
- 2 H+ + 5-Phospho-alpha-D-ribose 1-diphosphate + Quinolinate -> CO2 + Nicotinate D-ribonucleotide + Diphosphate in the cytosol. Nicotinate-nucleotide diphosphorylase (carboxylating) (EC 2.4.2.19), encoded by nadC [b0109].
- 5,6-Dimethylbenzimidazole + Nicotinate D-ribonucleotide -> N1-(5-Phospho-alpha-D-ribosyl)-5,6-dimethylbenzimidazole + H+ + Nicotinate in the cytosol. Nicotinate-nucleotide dimethylbenzimidazole phosphoribosyltransferase (EC 2.4.2.21), encoded by cobT [b1991].
- N1-(5-Phospho-alpha-D-ribosyl)-5,6-dimethylbenzimidazole + H2O -> Phosphate + N1-(alpha-D-ribosyl)-5,6-dimethylbenzimidazole in the cytosol. Alpha-ribazole 5-phosphate phosphatase (EC 3.1.3.73), encoded by cobC [b0638].
- Adenosine-GDP-cobinamide + N1-(alpha-D-ribosyl)-5,6-dimethylbenzimidazole -> Adenosylcobalamin + GMP + H+ in the cytosol. Adenosylcobalamin 5'-phosphate synthase (EC 2.7.8.26), encoded by cobS [b1992].
- ATP + Cob(I)alamin + H+ <-> Adenosylcobalamin + Inorganic triphosphate in the cytosol. Cob(I)alamin adenosyltransferase (EC 2.5.1.17), encoded by btuR [b1270].
- ATP + Cobinamide + H+ <-> Adenosyl cobinamide + Inorganic triphosphate in the cytosol. Cobinamide adenyltransferase (EC 2.5.1.17), encoded by btuR [b1270].
- Adenosyl cobinamide + ATP -> Adenosyl cobinamide phosphate + ADP + H+ in the cytosol. Adenosyl cobinamide kinase (EC 2.7.1.156), encoded by cobU [b1993].
- Adenosyl cobinamide phosphate + GTP + H+ -> Adenosine-GDP-cobinamide + Diphosphate in the cytosol. Adenosyl cobinamide phosphate guanyltransferase (EC 2.7.7.62), encoded by cobU [b1993].
- ATP + H2O + Nicotinate + 5-Phospho-alpha-D-ribose 1-diphosphate -> ADP + Nicotinate D-ribonucleotide + Phosphate + Diphosphate in the cytosol. Nicotinic acid mononucleotide pyrophosphorylase (EC 6.3.4.21), encoded by pncB [b0931].
- L-Aspartate + Menaquinone 8 -> H+ + Iminoaspartate + Menaquinol 8 in the cytosol. L-aspartate oxidase, encoded by nadB [b2574].
- L-Aspartate + Fumarate -> H+ + Iminoaspartate + Succinate in the cytosol. L-aspartate oxidase (EC 1.5.99), encoded by nadB [b2574].
- L-Aspartate + O2 -> H+ + Hydrogen peroxide + Iminoaspartate in the cytosol. L-aspartate oxidase (EC 1.4.3.16), encoded by nadB [b2574].
- D-biotin d-sulfoxide + H+ + NADH -> Biotin + H2O + NAD+ in the cytosol. Biotin sulfoxide reductase, encoded by bisC [b3551].
- D-biotin d-sulfoxide + H+ + NADPH -> Biotin + H2O + NADP+ in the cytosol. Biotin sulfoxide reductase (EC 1.-.-.-), encoded by bisC [b3551].
- Chorismate -> 4-Hydroxybenzoate + Pyruvate in the cytosol. Chorismate pyruvate lyase (EC 4.1.3.40), encoded by ubiC [b4039].
- GTP + H2O -> Cyclic pyranopterin monophosphate + Diphosphate in the cytosol. Cyclic pyranopterin monophosphate synthase (EC 4.1.99.18), encoded by moaA [b0781] and moaC [b0783].
- D-Ribulose 5-phosphate -> 3,4-dihydroxy-2-butanone 4-phosphate + Formate + H+ in the cytosol. 3,4-Dihydroxy-2-butanone-4-phosphate synthase (EC 4.1.99.12), encoded by ribB [b3041].
- 4-(1-D-Ribitylamino)-5-aminouracil + 3,4-dihydroxy-2-butanone 4-phosphate -> 6,7-Dimethyl-8-(1-D-ribityl)lumazine + 2 H2O + Phosphate in the cytosol. Riboflavin synthase (EC 2.5.1.78, 2.5.1.9), encoded by ribC [b1662].
- 2 6,7-Dimethyl-8-(1-D-ribityl)lumazine -> 4-(1-D-Ribitylamino)-5-aminouracil + Riboflavin in the cytosol. Riboflavin synthase (EC 2.5.1.9), encoded by ribE [b0415].
- H+ + NADPH + Riboflavin -> NADP+ + Reduced riboflavin in the cytosol. Flavin reductase (EC 1.5.1.30, 1.5.1.41), encoded by fre [b3844] or (cysI [b2763] and cysJ [b2764]).
- H+ + NADH + Riboflavin -> NAD+ + Reduced riboflavin in the cytosol. Flavin reductase (NAD) (EC 1.5.1.36, 1.5.1.41), encoded by fre [b3844].
- ATP + Riboflavin -> ADP + FMN + H+ in the cytosol. Riboflavin kinase (EC 2.7.1.26), encoded by ribF [b0025].
- ATP + FMN + H+ -> FAD + Diphosphate in the cytosol. FMN adenylyltransferase (EC 2.7.7.2), encoded by ribF [b0025].
- FMN + H+ + NADH -> Reduced FMN + NAD+ in the cytosol. FMN reductase (EC 1.5.1.-, 1.5.1.36, 1.5.1.39), encoded by ssuE [b0937] or fre [b3844].
- FMN + H+ + NADPH -> Reduced FMN + NADP+ in the cytosol. FMN reductase (EC 1.5.1.-, 1.5.1.38, 1.5.1.39), encoded by fre [b3844] or ssuE [b0937] or (cysI [b2763] and cysJ [b2764]).
- 2,3-dihydroxybenzoylserine + H2O -> 2,3-Dihydroxybenzoate + L-Serine in the cytosol. 2,3-dihydroxybenzoylserine hydrolase, no gene assigned.
- 2,3-Dihydro-2,3-dihydroxybenzoate + NAD+ <-> 2,3-Dihydroxybenzoate + H+ + NADH in the cytosol. 2,3-dihydro-2,3-dihydroxybenzoate dehydrogenase (EC 1.3.1.28), encoded by entA [b0596].
- 2,3-Dihydroxybenzoate + ATP + H+ -> (2,3-Dihydroxybenzoyl)adenylate + Diphosphate in the cytosol. 2,3-dihydroxybenzoate adenylate synthase (EC 2.7.7.58), encoded by entE [b0594].
- 3 (2,3-Dihydroxybenzoyl)adenylate + 3 L-seryl-AMP -> 6 AMP + Enterochelin + 9 H+ in the cytosol. Enterochelin synthase, encoded by entD [b0583].
- ATP + H+ + L-Serine <-> Diphosphate + L-seryl-AMP in the cytosol. (L-seryl)adenylate synthase, encoded by entF [b0586].
- ATP + 1-deoxy-D-xylulose -> ADP + 1-deoxy-D-xylulose 5-phosphate + H+ in the cytosol. 1-Deoxy-D-xylulose kinase (EC 2.7.1), encoded by xylB [b3564].
- D-Erythrose 4-phosphate + H2O + NAD+ <-> 4-Phospho-D-erythronate + 2 H+ + NADH in the cytosol. Erythrose 4-phosphate dehydrogenase (EC 1.2.1.72), encoded by epd [b2927] or gapA [b1779].
- 4-Phospho-D-erythronate + NAD+ <-> H+ + NADH + 2-Oxo-3-hydroxy-4-phosphobutanoate in the cytosol. Erythronate 4-phosphate (4per) dehydrogenase (EC 1.1.1.290), encoded by pdxB [b2320].
- FAD + H+ + NADH -> FADH2 + NAD+ in the cytosol. FAD reductase (EC 1.5.1.36, 1.5.1.37, 1.5.1.45), encoded by fre [b3844].
- FAD + H+ + NADPH -> FADH2 + NADP+ in the cytosol. FAD reductase (EC 1.5.1.30, 1.5.1.45), encoded by cysI [b2763] and cysJ [b2764].
- ATP + GDP -> AMP + H+ + Guanosine 3',5'-bis(diphosphate) in the cytosol. GDP diphosphokinase (EC 2.7.6.5), encoded by relA [b2784] or spoT [b3650].
- H2O + Guanosine 3',5'-bis(diphosphate) -> GDP + Diphosphate in the cytosol. Guanosine-3',5'-bis(diphosphate) 3'-diphosphatase (EC 3.1.7.2), encoded by spoT [b3650].
- Reduced glutathione + H2O -> Cys-Gly + L-Glutamate in the periplasm. Glutathione hydralase (periplasmic) (EC 3.4.19, 3.4.19.13), encoded by ggt [b3447].
- GTP + H2O -> 2-Amino-4-hydroxy-6-(erythro-1,2,3-trihydroxypropyl)dihydropteridine triphosphate + Formate + H+ in the cytosol. GTP cyclohydrolase I (EC 3.5.4.16), encoded by folE [b2153].
- 2-Amino-4-hydroxy-6-(erythro-1,2,3-trihydroxypropyl)dihydropteridine triphosphate + H2O -> Acetaldehyde + 6-carboxy-5,6,7,8-tetrahydropterin + H+ + Inorganic triphosphate in the cytosol. 6-carboxy-5,6,7,8-tetrahydropterin synthase (EC 4.1.2.50), encoded by queD [b2765].
- 6-carboxy-5,6,7,8-tetrahydropterin + H+ -> 7-deaza-7-carboxyguanine + Ammonium in the cytosol. 7-deaza-7-carboxyguanine synthase (EC 4.3.99.3), no gene assigned.
- ATP + 7-deaza-7-carboxyguanine + Ammonium -> ADP + H+ + H2O + Phosphate + 7-cyano-7-carbaguanine in the cytosol. 7-cyano-7-carbaguanine synthase (EC 6.3.4.20), encoded by queC [b0444].
- 3 H+ + 2 NADPH + 7-cyano-7-carbaguanine -> 2 NADP+ + 7-aminomethyl-7-deazaguanine in the cytosol. 7-cyano-7-deazaguanine reductase (EC 1.7.1.13), encoded by queF [b2794].
- 2-Amino-4-hydroxy-6-(erythro-1,2,3-trihydroxypropyl)dihydropteridine triphosphate <-> Dihydromonapterin-triphosphate in the cytosol. Dihydroneopterin triphosphate 2'-epimerase (EC 5.1.99.), encoded by folX [b2303].
- 2-Amino-4-hydroxy-6-(erythro-1,2,3-trihydroxypropyl)dihydropteridine triphosphate + H2O -> Dihydroneopterin monophosphate + H+ + Diphosphate in the cytosol. Dihydroneopterin triphosphate pyrophosphatase (EC 3.6.1.67), encoded by mutT [b0099] or nudB [b1865].
- Dihydroneopterin monophosphate + H2O -> Dihydroneopterin + Phosphate in the cytosol. Dihydroneopterin monophosphate dephosphorylase (EC 3.6.1, 3.6.1.-), no gene assigned.
- Dihydroneopterin <-> 6-hydroxymethyl dihydropterin + Glycolaldehyde in the cytosol. Dihydroneopterin aldolase reversible (EC 4.1.2.25), encoded by folB [b3058].
- 6-hydroxymethyl dihydropterin + ATP -> 6-hydroxymethyl-dihydropterin pyrophosphate + AMP + H+ in the cytosol. 6-hydroxymethyl-dihydropterin pyrophosphokinase (EC 2.7.6.3), encoded by folK [b0142].
- Dihydroneopterin <-> Dihydromonapterin in the cytosol. Dihydroneopterin epimerase, encoded by folB [b3058].
- Dihydromonapterin + H+ + NADPH -> NADP+ + Tetrahydromonapterin in the cytosol. Dihydromonapterin reductase, encoded by folM [b1606].
- GTP + 3 H2O -> 2,5-Diamino-6-(ribosylamino)-4-(3H)-pyrimidinone 5'-phosphate + Formate + 2 H+ + Diphosphate in the cytosol. GTP cyclohydrolase II (25drapp) (EC 3.5.4.25), encoded by ribA [b1277].
- 2,5-Diamino-6-(ribosylamino)-4-(3H)-pyrimidinone 5'-phosphate + H+ + H2O -> 5-Amino-6-(5'-phosphoribosylamino)uracil + Ammonium in the cytosol. Diaminohydroxyphosphoribosylaminopryrimidine deaminase (25drapp) (EC 3.5.4.26), encoded by ribD [b0414].
- 5-Amino-6-(5'-phosphoribosylamino)uracil + H+ + NADPH -> 5-Amino-6-(5'-phosphoribitylamino)uracil + NADP+ in the cytosol. 5-amino-6-(5-phosphoribosylamino)uracil reductase (EC 1.1.1.193), encoded by ribD [b0414].
- 5-Amino-6-(5'-phosphoribitylamino)uracil + H2O -> 4-(1-D-Ribitylamino)-5-aminouracil + Phosphate in the cytosol. Pyrimidine phosphatase (EC 3.1.3.-, 3.1.3.104), no gene assigned.
- ATP + GTP -> AMP + Guanosine 3'-diphosphate 5'-triphosphate + H+ in the cytosol. GTP diphosphokinase (EC 2.7.6.5), encoded by relA [b2784].
- Guanosine 3'-diphosphate 5'-triphosphate + H2O -> GTP + Diphosphate in the cytosol. Guanosine 3'-diphosphate 5'-triphosphate 3'-diphosphatase (EC 3.1.7.2), encoded by spoT [b3650].
- Guanosine 3'-diphosphate 5'-triphosphate + H2O -> H+ + Phosphate + Guanosine 3',5'-bis(diphosphate) in the cytosol. Guanosine-5'-triphosphate,3'-diphosphate diphosphatase (EC 3.6.1.11, 3.6.1.40), encoded by gpp [b3779].
- 4-Methyl-5-(2-hydroxyethyl)-thiazole + ATP -> 4-Methyl-5-(2-phosphoethyl)-thiazole + ADP + H+ in the cytosol. Hydroxyethylthiazole kinase (EC 2.7.1.50), encoded by thiM [b2104].
- 4-Amino-5-hydroxymethyl-2-methylpyrimidine + ATP -> 4-Amino-2-methyl-5-phosphomethylpyrimidine + ADP + H+ in the cytosol. Hydroxymethylpyrimidine kinase (ATP) (EC 2.7.1.49), encoded by thiD [b2103] or pdxK [b2418].
- Chorismate <-> Isochorismate in the cytosol. Isochorismate synthase (EC 5.4.4.2), encoded by menF [b2265].
- H2O + Isochorismate -> 2,3-Dihydro-2,3-dihydroxybenzoate + Pyruvate in the cytosol. Isochorismatase (EC 3.3.2.1), encoded by entB [b0595].
- Chorismate -> Isochorismate in the cytosol. Isochorismate synthase (EC 5.4.4.2), encoded by entC [b0593].
- ATP + Lipoate -> Lipoyl-AMP + Diphosphate in the cytosol. Lipoate-ATP adenylate transferase (EC 2.7.7.63, 6.3.1.20), encoded by lplA [b4386].
- Lipoyl-AMP -> AMP + Lipoate (protein bound) in the cytosol. Lipoyl-adenylate protein ligase, encoded by lplA [b4386].
- H+ + Octanoyl-ACP (n-C8:0ACP) -> Acyl carrier protein + Octanoate (protein bound) in the cytosol. Lipoyl(octanoyl) transferase, encoded by lipB [b0630].
- S-Adenosyl-L-methionine + Malonyl-CoA -> S-Adenosyl-L-homocysteine + Malonyl-CoA methyl ester in the cytosol. Malonyl-CoA methyltransferase, encoded by bioC [b0777].
- H+ + Malonyl-[acyl-carrier protein] + Malonyl-CoA methyl ester -> CO2 + CoA + 3-Oxo-glutaryl-[acyl-carrier protein] methyl ester in the cytosol. 3-Oxo-glutaryl-[ACP] methyl ester synthase, encoded by fabH [b1091].
- H+ + NADPH + 3-Oxo-glutaryl-[acyl-carrier protein] methyl ester -> 3-Hydroxyglutaryl-[acyl-carrier protein] methyl ester + NADP+ in the cytosol. 3-Oxo-glutaryl-[ACP] methyl ester reductase, encoded by fabG [b1093].
- 3-Hydroxyglutaryl-[acyl-carrier protein] methyl ester -> Enoylglutaryl-[acyl-carrier protein] methyl ester + H2O in the cytosol. 3-Oxo-glutaryl-[ACP] methyl ester dehydratase (EC 4.2.1.59), encoded by fabZ [b0180].
- Enoylglutaryl-[acyl-carrier protein] methyl ester + H+ + NADPH -> Glutaryl-[acyl-carrier protein] methyl ester + NADP+ in the cytosol. Enoylglutaryl-[ACP] methyl ester reductase (EC 1.3.1.10), encoded by fabI [b1288].
- Glutaryl-[acyl-carrier protein] methyl ester + H+ + Malonyl-[acyl-carrier protein] -> Acyl carrier protein + CO2 + 3-Oxo-pimeloyl-[acyl-carrier protein] methyl ester in the cytosol. 3-Oxo-pimeloyl-[ACP] methyl ester synthase, encoded by fabB [b2323].
- H+ + NADPH + 3-Oxo-pimeloyl-[acyl-carrier protein] methyl ester -> 3-Hydroxypimeloyl-[acyl-carrier protein] methyl ester + NADP+ in the cytosol. 3-Oxo-pimeloyl-[ACP] methyl ester reductase, encoded by fabG [b1093].
- 3-Hydroxypimeloyl-[acyl-carrier protein] methyl ester -> Enoylpimeloyl-[acyl-carrier protein] methyl ester + H2O in the cytosol. 3-Oxo-pimeloyl-[ACP] methyl ester dehydratase (EC 4.2.1.59), encoded by fabZ [b0180].
- Enoylpimeloyl-[acyl-carrier protein] methyl ester + H+ + NADPH -> NADP+ + Pimeloyl-[acyl-carrier protein] methyl ester in the cytosol. Enoylpimeloyl-[ACP] methyl ester reductase (EC 1.3.1.10), encoded by fabI [b1288].
- H2O + Pimeloyl-[acyl-carrier protein] methyl ester -> Methanol + Pimeloyl-[acyl-carrier protein] in the cytosol. Pimeloyl-[ACP] methyl ester esterase (EC 3.1.1.85), encoded by bioH [b3412].
- 3-Methyl-2-oxobutanoate + H2O + 5,10-Methylenetetrahydrofolate -> 2-Dehydropantoate + 5,6,7,8-Tetrahydrofolate in the cytosol. 3-methyl-2-oxobutanoate hydroxymethyltransferase (EC 2.1.2.11), encoded by panB [b0134].
- 2-Dehydropantoate + H+ + NADPH -> NADP+ + (R)-Pantoate in the cytosol. 2-dehydropantoate 2-reductase (EC 1.1.1.169), encoded by panE [b0425] or ilvC [b3774].
- H2O + NAD+ -> AMP + 2 H+ + NMN in the cytosol. NAD diphosphatase (EC 3.6.1.22, 3.6.1.9), encoded by nudC [b3996] or ligA [b2411].
- ATP + H+ + NMN -> NAD+ + Diphosphate in the cytosol. Nicotinamide-nucleotide adenylyltransferase (EC 2.7.7.1, 2.7.7.18), encoded by nadR [b4390] or nadD [b0639].
- H2O + NMN -> Ammonium + Nicotinate D-ribonucleotide in the cytosol. Nicotinamide-nucleotide amidase (EC 3.5.1.42), no gene assigned.
- H2O + NMN -> H+ + Nicotinamide + Alpha-D-Ribose 5-phosphate in the cytosol. NMN nucleosidase (EC 3.2.2.14), no gene assigned.
- H2O + Nicotinamide -> Nicotinate + Ammonium in the cytosol. Nicotinamidase (EC 3.5.1.19), encoded by pncA [b1768].
- ATP + NAD+ -> ADP + H+ + NADP+ in the cytosol. NAD kinase (EC 2.7.1.23), encoded by nadK [b2615].
- H2O + NAD+ -> ADPribose + H+ + Nicotinamide in the cytosol. NAD nucleosidase (EC 3.2.2.5, 3.2.2.6, 3.5.1.-), no gene assigned.
- H2O + NADP+ -> NAD+ + Phosphate in the cytosol. NADP phosphatase (EC 3.1.3.-, 3.1.3.1, 3.1.3.2), no gene assigned.
- ATP + Deamino-NAD+ + Ammonium -> AMP + H+ + NAD+ + Diphosphate in the cytosol. NAD synthase (nh3) (EC 6.3.1.5, 6.3.5.1), encoded by nadE [b1740].
- ATP + H+ + Octanoate (n-C8:0) -> AMP + Octanoate (protein bound) + Diphosphate in the cytosol. Octanoate non-lipoylated apo domain ligase, encoded by lplA [b4386].
- ATP + Thiamin -> ADP + H+ + Thiamin monophosphate in the cytosol. Thiamine kinase (EC 2.7.1.89), encoded by thiK [b1106].
- S-Adenosyl-L-methionine + NADPH + L-Tyrosine -> P-Cresol + 5'-Deoxyadenosine + Dehydroglycine + H+ + L-Methionine + NADP+ in the cytosol. Tyrosine lyase (EC 4.1.99.19), encoded by thiG [b3991].